One subsystem of KBase model GCF_001685465.1, a genome-scale metabolic model of Vibrio scophthalmi: 14 reactions and 12 genes.
The model file names no subsystems; reactions are grouped by the subsystem or pathway that their identifiers have in BiGG, VMH, KEGG or MetaCyc, so a group may be only a fragment of its pathway.

1. (3R)-3-Hydroxybutanoyl-CoA hydro-lyase, EC 4.2.1.55
   (R)-3-Hydroxybutanoyl-CoA ⇌ H2O + Crotonyl-CoA  (cytosol)
   Genes: VSVS12_RS07275

2. (R)-Glycerate:NAD+ oxidoreductase, EC 1.1.1.60
   NAD + Glycerate ⇌ NADH + H+ + Tartronate semialdehyde  (cytosol)
   Genes: VSVS12_RS21210

3. (R)-Glycerate:NADP+ oxidoreductase, EC 1.1.1.60
   NADP + Glycerate ⇌ NADPH + H+ + Tartronate semialdehyde  (cytosol)
   Genes: VSVS12_RS21210

4. isocitrate glyoxylate-lyase (succinate-forming), EC 4.1.3.1
   Isocitrate ⇌ Succinate + Glyoxalate  (cytosol)
   Genes: VSVS12_RS12295

5. Glycolate:NADP+ oxidoreductase, EC 1.1.1.26, 1.1.1.79
   NADP + Glycolate ⇌ NADPH + Glyoxalate + H+  (cytosol)
   Genes: VSVS12_RS03260

6. Glycolate:NAD+ oxidoreductase, EC 1.1.1.26, 1.1.1.29, 1.1.99.14
   NAD + Glycolate ⇌ NADH + Glyoxalate + H+  (cytosol)
   Genes: VSVS12_RS03260

7. aldehyde dehydrogenase (glyoxylate, NAD)
   H2O + NAD + Glyoxalate ⇌ NADH + 2 H+ + Oxalate  (cytosol)
   Genes: VSVS12_RS16825

8. 4-hydroxy-2-oxoglutarate glyoxylate-lyase (pyruvate-forming), EC 4.1.3.16, 4.1.3.42
   4-Hydroxy-2-oxoglutarate ⇌ Pyruvate + Glyoxalate  (cytosol)
   Genes: VSVS12_RS00675

9. (R)-3-Hydroxybutanoyl-CoA:NADP+ oxidoreductase, EC 1.1.1.36
   NADP + (R)-3-Hydroxybutanoyl-CoA ⇌ NADPH + H+ + Acetoacetyl-CoA  (cytosol)
   Genes: VSVS12_RS18765

10. hydrogen-peroxide:hydrogen-peroxide oxidoreductase, EC 1.11.1.21, 1.11.1.6
   2 H2O2 → 2 H2O + O2  (cytosol)
   Genes: VSVS12_RS15530 and VSVS12_RS19485

11. 10-Formyltetrahydrofolate amidohydrolase, EC 3.5.1.10
   H2O + 10-Formyltetrahydrofolate → Formate + H+ + Tetrahydrofolate  (cytosol)
   Genes: VSVS12_RS06030

12. Formate:NAD+ oxidoreductase, EC 1.17.1.9, 1.2.1.2
   NAD + Formate → NADH + CO2  (cytosol)
   Genes: VSVS12_RS08440

13. 2-Phosphoglycolate phosphohydrolase, EC 3.1.3.18
   H2O + 2-Phosphoglycolate → Phosphate + Glycolate  (cytosol)
   Genes: VSVS12_RS02230

14. glycolaldehyde:NAD+ oxidoreductase, EC 1.2.1.21
   H2O + NAD + Glycolaldehyde → NADH + 2 H+ + Glycolate  (cytosol)

Genes: VSVS12_RS07275, VSVS12_RS21210, VSVS12_RS12295, VSVS12_RS03260, VSVS12_RS18765, VSVS12_RS16825, VSVS12_RS15530, VSVS12_RS19485, VSVS12_RS00675, VSVS12_RS06030, VSVS12_RS08440, VSVS12_RS02230

Subsystem: Glyoxylate and dicarboxylate metabolism